Path2Models BMID000000140287: Biosynthesis of vancomycin group antibiotics
Organism: Saccharomonospora viridis (strain ATCC 15386 / DSM 43017 / JCM 3036 / NBRC 12207 / P101)
1 reaction and 3 genes.
The model assigns no subsystems; reactions are grouped by the KEGG pathway of their KEGG reaction, so a group may be only a fragment of its pathway. Arrows are two-way because the pipeline did not curate directions.

1. dTDPglucose 4,6-hydro-lyase, EC 4.2.1.46
   H2O + dTDP-4-dehydro-6-deoxy-alpha-D-glucose <=> dTDP-alpha-D-glucose  (intracellular)
   Genes: Svir_06090 or Svir_11280 or MetaCyc_GHAV_609_MONOMER